JX_bin_6_pep (JianfengLiu1/Biohydrogen_GEMs_iMeta): Threonine and Lysine Metabolism
Organism: an organism or community that the file does not name
8 reactions and 9 genes.
The model file names no subsystems; reactions are grouped by the subsystem or pathway that their identifiers have in BiGG, VMH, KEGG or MetaCyc, so a group may be only a fragment of its pathway.

reaction | equation | compartment | EC | gene rule | PMID
ASAD: Aspartate-semialdehyde dehydrogenase | L-Aspartate 4-semialdehyde + Nicotinamide adenine dinucleotide phosphate + Phosphate <=> 4-Phospho-L-aspartate + H+ + Nicotinamide adenine dinucleotide phosphate - reduced | cytosol | 1.2.1.11 | JX_bin_6_GM001610 | -
ASPK: Aspartate kinase | L-Aspartate + ATP <=> 4-Phospho-L-aspartate + ADP | cytosol | 2.7.2.4 | JX_bin_6_GM001263 or JX_bin_6_GM001611 | -
DAPE: Diaminopimelate epimerase | LL-2,6-Diaminoheptanedioate <=> Meso-2,6-Diaminoheptanedioate | cytosol | 5.1.1.7 | JX_bin_6_GM001123 | -
DAPDC: Diaminopimelate decarboxylase | Meso-2,6-Diaminoheptanedioate + H+ => CO2 + L-Lysine | cytosol | 4.1.1.20 | JX_bin_6_GM000196 | -
DHDPS: Dihydrodipicolinate synthase | L-Aspartate 4-semialdehyde + Pyruvate => 2,3-Dihydrodipicolinate + 2 H2O + H+ | cytosol | - | JX_bin_6_GM001612 | -
DHDPRy: Dihydrodipicolinate reductase (NADPH) | 2,3-Dihydrodipicolinate + H+ + Nicotinamide adenine dinucleotide phosphate - reduced => Nicotinamide adenine dinucleotide phosphate + 2,3,4,5-Tetrahydrodipicolinate | cytosol | 1.3.1.26 | JX_bin_6_GM001607 | -
THRS: Threonine synthase | H2O + O-Phospho-L-homoserine => Phosphate + L-Threonine | cytosol | 4.2.3.1 | - | -
THRA: Threonine aldolase | L-Threonine => Acetaldehyde + Glycine | cytosol | 4.1.2.48, 4.1.2.5 | JX_bin_6_GM000010 or JX_bin_6_GM000227 | -